1423.0 (lanl/friendlyNets): Pentose phosphate pathway
Organism: Bacillus subtilis
20 reactions and 19 genes.
The model file names no subsystems; reactions are grouped by the subsystem or pathway that their identifiers have in BiGG, VMH, KEGG or MetaCyc, so a group may be only a fragment of its pathway.

1. beta-D-Glucose:NAD+ 1-oxoreductase (rxn01108_c0), EC 1.1.1.118, 1.1.1.47
   beta-D-Glucose + NAD ⇌ Gluconolactone + NADH + H+  (cytosol)
   Genes: WP_015382686.1 or WP_003246720.1

2. beta-D-Glucose:NADP+ 1-oxoreductase (rxn01109_c0), EC 1.1.1.119, 1.1.1.47
   NADP + beta-D-Glucose ⇌ NADPH + H+ + Gluconolactone  (cytosol)
   Genes: WP_015382686.1 or WP_003246720.1

3. D-Glucono-1,5-lactone lactonohydrolase (rxn01107_c0), EC 3.1.1.17
   H2O + Gluconolactone → H+ + GLCN  (cytosol)
   Genes: WP_024572125.1

4. ATP:D-Gluconate 6-phosphotransferase (rxn01275_c0), EC 2.7.1.12
   ATP + GLCN → ADP + H+ + 6-Phospho-D-gluconate  (cytosol)
   Genes: WP_064671715.1

5. 6-Phospho-D-gluconate:NADP+ 2-oxidoreductase (decarboxylating) (rxn01115_c0), EC 1.1.1.351, 1.1.1.44
   NADP + 6-Phospho-D-gluconate → NADPH + CO2 + D-Ribulose5-phosphate  (cytosol)
   Genes: WP_003243876.1 or WP_038429331.1 or WP_003230365.1

6. D-ribose-5-phosphate aldose-ketose-isomerase (rxn00777_c0), EC 5.3.1.6
   ribose-5-phosphate ⇌ D-Ribulose5-phosphate  (cytosol)
   Genes: WP_003221910.1

7. D-Ribulose-5-phosphate 3-epimerase (rxn01116_c0), EC 5.1.3.1
   D-Ribulose5-phosphate ⇌ D-Xylulose5-phosphate  (cytosol)
   Genes: WP_264099816.1

8. Sedoheptulose-7-phosphate:D-glyceraldehyde-3-phosphate glycolaldehyde transferase (rxn01200_c0), EC 2.2.1.1
   Glyceraldehyde3-phosphate + Sedoheptulose7-phosphate ⇌ ribose-5-phosphate + D-Xylulose5-phosphate  (cytosol)
   Genes: WP_014476936.1

9. ATP:D-ribose-5-phosphate diphosphotransferase (rxn00770_c0), EC 2.7.6.1
   ATP + ribose-5-phosphate ⇌ AMP + H+ + PRPP  (cytosol)
   Genes: WP_003218353.1

10. D-Ribose 1,5-phosphomutase (rxn00778_c0), EC 5.4.2.2, 5.4.2.7
   Ribose 1-phosphate ⇌ ribose-5-phosphate  (cytosol)
   Genes: WP_015251776.1

11. D-arabino-hex-3-ulose-6-phosphate formaldehyde-lyase (D-ribulose-5-phosphate-forming) (rxn03643_c0), EC 4.1.2.43
   Formaldehyde + D-Ribulose5-phosphate ⇌ D-arabino-6-Phospho-hex-3-ulose  (cytosol)
   Genes: WP_003246452.1

12. ATP:D-ribose 5-phosphotransferase (rxn00772_c0), EC 2.7.1.15
   D-Ribose + ATP → ADP + H+ + ribose-5-phosphate  (cytosol)
   Genes: WP_015251074.1

13. ATP:2-dehydro-3-deoxy-D-gluconate 6-phosphotransferase (rxn01123_c0), EC 2.7.1.178, 2.7.1.45
   ATP + 2-keto-3-deoxygluconate → ADP + H+ + 2-Keto-3-deoxy-6-phosphogluconate  (cytosol)
   Genes: WP_003230727.1

14. 2-dehydro-3-deoxy-D-gluconate-6-phosphate D-glyceraldehyde-3-phosphate-lyase (rxn03884_c0), EC 4.1.2.-, 4.1.2.14
   2-Keto-3-deoxy-6-phosphogluconate ⇌ Pyruvate + Glyceraldehyde3-phosphate  (cytosol)
   Genes: WP_015383933.1

15. sedoheptulose-7-phosphate:D-glyceraldehyde-3-phosphate glyceronetransferase (rxn01333_c0), EC 2.2.1.2
   Sedoheptulose7-phosphate + Glyceraldehyde3-phosphate ⇌ D-fructose-6-phosphate + D-Erythrose4-phosphate  (cytosol)
   Genes: WP_003227626.1

16. 2-deoxy-D-ribose-5-phosphate acetaldehyde-lyase (D-glyceraldehyde-3-phosphate-forming) (rxn00784_c0), EC 4.1.2.4
   deoxyribose-5-phosphate ⇌ Acetaldehyde + Glyceraldehyde3-phosphate  (cytosol)
   Genes: WP_264099382.1

17. TRANSALDOL-RXN (rxn29919_c0), EC 2.2.1.2
   Glyceraldehyde3-phosphate + Sedoheptulose7-phosphate → D-Erythrose4-phosphate + 6-O-phosphonato-beta-D-fructofuranose  (cytosol)

18. 6-Phospho-D-glucono-1,5-lactone lactonohydrolase (rxn01476_c0), EC 3.1.1.31
   6-phospho-D-glucono-1-5-lactone + H2O → H+ + 6-Phospho-D-gluconate  (cytosol)
   Genes: WP_003232599.1

19. 2-Deoxy-D-ribose 1-phosphate 1,5-phosphomutase (rxn01986_c0), EC 5.4.2.7
   deoxyribose-1-phosphate ⇌ deoxyribose-5-phosphate  (cytosol)
   Genes: WP_015251776.1

20. Deoxyribokinase (rxn01987_c0), EC 2.7.1.15
   ADP + H+ + deoxyribose-5-phosphate ⇌ Thyminose + ATP  (cytosol)
   Genes: WP_015251074.1